SRR9206427.asm1 (Gibbons-Lab/2021_microbiome_course_data): Cell Envelope Biosynthesis
Organism: an organism or community that the file does not name
43 reactions and 28 genes.
The model file names no subsystems; reactions are grouped by the subsystem or pathway that their identifiers have in BiGG, VMH, KEGG or MetaCyc, so a group may be only a fragment of its pathway.

- (R)-3-Hydroxyoctanoyl-[acyl-carrier protein] -> H2O + Trans-Oct-2-enoyl-[acyl-carrier protein] in the cytosol. 3-hydroxyacyl-[acyl-carrier-protein] dehydratase (n-C8:0) (EC 2.3.1.-, 2.3.1.85, 2.3.1.86, 4.2.1.58, 4.2.1.59, 4.2.1.61), encoded by k141_479_68.
- H+ + NADH + Trans-Oct-2-enoyl-[acyl-carrier protein] -> NAD+ + Octanoyl-ACP (n-C8:0ACP) in the cytosol. Enoyl-[acyl-carrier-protein] reductase (NADH) (n-C8:0) (EC 2.3.1.-), encoded by k141_168_37.
- H2O + Octanoyl-ACP (n-C8:0ACP) -> Acyl carrier protein + H+ + Octanoate (n-C8:0) in the cytosol. Fatty-acyl-ACP hydrolase (EC 3.1.2.21), no gene assigned.
- Acyl carrier protein + ATP + Tetradecenoate (n-C14:1) -> AMP + Diphosphate + Cis-tetradec-7-enoyl-[acyl-carrier protein] (n-C14:1) in the cytosol. Acyl-[acyl-carrier-protein] synthetase  (n-C14:1) (EC 6.2.1.20), encoded by k141_277_173 or k141_302_147 or (k141_277_173 and k141_475_46).
- Acyl carrier protein + ATP + Hexadecenoate (n-C16:1) -> AMP + Cis-hexadec-9-enoyl-[acyl-carrier protein] (n-C16:1) + Diphosphate in the cytosol. Acyl-[acyl-carrier-protein] synthetase  (n-C16:1), encoded by k141_277_173 or k141_302_147 or (k141_277_173 and k141_475_46).
- Acyl carrier protein + ATP + Dodecanoate (n-C12:0) -> AMP + Dodecanoyl-ACP (n-C12:0ACP) + Diphosphate in the cytosol. Acyl-[acyl-carrier-protein] synthetase  (n-C12:0) (EC 6.2.1.), encoded by k141_277_173 or k141_302_147 or (k141_277_173 and k141_475_46).
- Acyl carrier protein + ATP + Octanoate (n-C8:0) -> AMP + Octanoyl-ACP (n-C8:0ACP) + Diphosphate in the cytosol. Acyl-[acyl-carrier-protein] synthetase  (n-C8:0) (EC 6.2.1.), encoded by k141_277_173 or k141_302_147 or (k141_277_173 and k141_475_46).
- 2 D-Alanine + ATP <-> ADP + D-Alanyl-D-alanine + H+ + Phosphate in the cytosol. D-alanine-D-alanine ligase (reversible) (EC 6.3.2.4), encoded by k141_183_101.
- D-Alanyl-D-alanine + ATP + UDP-N-acetylmuramoyl-L-alanyl-D-gamma-glutamyl-meso-2,6-diaminopimelate -> ADP + H+ + Phosphate + UDP-N-acetylmuramoyl-L-alanyl-D-glutamyl-meso-2,6-diaminopimeloyl-D-alanyl-D-alanine in the cytosol. UDP-N-acetylmuramoyl-L-alanyl-D-glutamyl-meso-2,6-diaminopimeloyl-D-alanyl-D-alanine synthetase (EC 6.3.2.10), encoded by k141_183_64.
- Undecaprenyl phosphate + UDP-N-acetylmuramoyl-L-alanyl-D-glutamyl-meso-2,6-diaminopimeloyl-D-alanyl-D-alanine -> Undecaprenyl-diphospho-N-acetylmuramoyl-L-alanyl-D-glutamyl-meso-2,6-diaminopimeloyl-D-alanyl-D-alanine + UMP in the cytosol. Phospho-N-acetylmuramoyl-pentapeptide-transferase (meso-2,6-diaminopimelate) (EC 2.7.8.13), encoded by k141_277_288.
- UDP-N-acetyl-D-glucosamine + Undecaprenyl-diphospho-N-acetylmuramoyl-L-alanyl-D-glutamyl-meso-2,6-diaminopimeloyl-D-alanyl-D-alanine -> H+ + Undecaprenyl-diphospho-N-acetylmuramoyl-(N-acetylglucosamine)-L-ala-D-glu-meso-2,6-diaminopimeloyl-D-ala-D-ala + UDP in the cytosol. UDP-N-acetylglucosamine-N-acetylmuramyl-(pentapeptide)pyrophosphoryl-undecaprenol N-acetylglucosamine transferase (EC 2.4.1.227), encoded by k141_277_285.
- ATP [cytosol] + CoA [cytosol] + Decanoate (n-C10:0) [periplasm] + H+ [periplasm] -> AMP [cytosol] + Decanoyl-CoA (n-C10:0CoA) [cytosol] + H+ [cytosol] + Diphosphate [cytosol]. Fatty-acid-CoA ligase (decanoate transport via vectoral Co-A coupling), encoded by k141_183_155 or k141_302_147 or k141_379_2 or k141_77_68.
- ATP [cytosol] + CoA [cytosol] + Dodecanoate (n-C12:0) [periplasm] + H+ [periplasm] -> AMP [cytosol] + Dodecanoyl-CoA (n-C12:0CoA) [cytosol] + H+ [cytosol] + Diphosphate [cytosol]. Fatty-acid-CoA ligase (dodecanoate transport via vectoral Co-A coupling), encoded by k141_183_155 or k141_302_147 or k141_379_2 or k141_77_68.
- Dodecanoyl-CoA (n-C12:0CoA) + H2O -> CoA + Dodecanoate (n-C12:0) + H+ in the cytosol. Fatty-acid-CoA thioesterase (dodecanoate) (EC 3.1.2.2), no gene assigned.
- ATP [cytosol] + CoA [cytosol] + H+ [periplasm] + Tetradecanoate (n-C14:0) [periplasm] -> AMP [cytosol] + H+ [cytosol] + Diphosphate [cytosol] + Tetradecanoyl-CoA (n-C14:0CoA) [cytosol]. Fatty-acid-CoA ligase (tetradecanoate transport via vectoral Co-A coupling), encoded by k141_183_155 or k141_302_147 or k141_379_2 or k141_77_68.
- H2O + Tetradecanoyl-CoA (n-C14:0CoA) -> CoA + H+ + Tetradecanoate (n-C14:0) in the cytosol. Fatty-acid-CoA thioesterase (tetradecanoate) (EC 3.1.2.2), no gene assigned.
- ATP [cytosol] + CoA [cytosol] + H+ [periplasm] + Tetradecenoate (n-C14:1) [periplasm] -> AMP [cytosol] + H+ [cytosol] + Diphosphate [cytosol] + Tetradecenoyl-CoA (n-C14:1CoA) [cytosol]. Fatty-acid-CoA ligase (tetradecenoate transport via vectoral Co-A coupling), encoded by k141_183_155 or k141_302_147 or k141_379_2 or k141_77_68.
- H2O + Tetradecenoyl-CoA (n-C14:1CoA) -> CoA + H+ + Tetradecenoate (n-C14:1) in the cytosol. Fatty-acid-CoA thioesterase (tetradecenoate), no gene assigned.
- ATP [cytosol] + CoA [cytosol] + H+ [periplasm] + Hexadecanoate (n-C16:0) [periplasm] -> AMP [cytosol] + H+ [cytosol] + Palmitoyl-CoA (n-C16:0CoA) [cytosol] + Diphosphate [cytosol]. Fatty-acid-CoA ligase (hexadecanoate transport via vectoral Co-A coupling), encoded by k141_183_155 or k141_302_147 or k141_379_2 or k141_77_68.
- H2O + Palmitoyl-CoA (n-C16:0CoA) -> CoA + H+ + Hexadecanoate (n-C16:0) in the cytosol. Fatty-acid-CoA thioesterase (hexadecanoate) (EC 3.1.2.2, 3.1.2.22), no gene assigned.
- ATP [cytosol] + CoA [cytosol] + H+ [periplasm] + Hexadecenoate (n-C16:1) [periplasm] -> AMP [cytosol] + H+ [cytosol] + Hexadecenoyl-CoA (n-C16:1CoA) [cytosol] + Diphosphate [cytosol]. Fatty-acid-CoA ligase (hexadecenoate transport via vectoral Co-A coupling), encoded by k141_183_155 or k141_302_147 or k141_379_2 or k141_77_68.
- H2O + Hexadecenoyl-CoA (n-C16:1CoA) -> CoA + H+ + Hexadecenoate (n-C16:1) in the cytosol. Fatty-acid-CoA thioesterase (hexadecenoate), no gene assigned.
- ATP [cytosol] + CoA [cytosol] + H+ [periplasm] + Octadecanoate (n-C18:0) [periplasm] -> AMP [cytosol] + H+ [cytosol] + Diphosphate [cytosol] + Stearoyl-CoA (n-C18:0CoA) [cytosol]. Fatty-acid-CoA ligase (octadecanoate transport via vectoral Co-A coupling), encoded by k141_183_155 or k141_302_147 or k141_379_2 or k141_77_68.
- ATP [cytosol] + CoA [cytosol] + H+ [periplasm] + Octadecenoate (n-C18:1) [periplasm] -> AMP [cytosol] + H+ [cytosol] + Octadecenoyl-CoA (n-C18:1CoA) [cytosol] + Diphosphate [cytosol]. Fatty-acid-CoA ligase (octadecenoate transport via vectoral Co-A coupling), encoded by k141_183_155 or k141_302_147 or k141_379_2 or k141_77_68.
- H2O + Octadecenoyl-CoA (n-C18:1CoA) -> CoA + H+ + Octadecenoate (n-C18:1) in the cytosol. Fatty-acid-CoA thioesterase (octadecenoate), no gene assigned.
- ATP [cytosol] + CoA [cytosol] + H+ [periplasm] + Hexanoate (n-C6:0) [periplasm] -> AMP [cytosol] + H+ [cytosol] + Hexanoyl-CoA (n-C6:0CoA) [cytosol] + Diphosphate [cytosol]. Fatty-acid-CoA ligase (hexanoate transport via vectoral Co-A coupling), encoded by k141_183_155 or k141_302_147 or k141_379_2 or k141_77_68.
- H2O + Hexanoyl-CoA (n-C6:0CoA) -> CoA + H+ + Hexanoate (n-C6:0) in the cytosol. Fatty-acid-CoA thioesterase (hexanoate), no gene assigned.
- ATP [cytosol] + CoA [cytosol] + H+ [periplasm] + Octanoate (n-C8:0) [periplasm] -> AMP [cytosol] + H+ [cytosol] + Octanoyl-CoA (n-C8:0CoA) [cytosol] + Diphosphate [cytosol]. Fatty-acid-CoA ligase (octanoate transport via vectoral Co-A coupling), encoded by k141_183_155 or k141_302_147 or k141_379_2 or k141_77_68.
- Acetyl-CoA + D-Glucosamine 1-phosphate -> N-Acetyl-D-glucosamine 1-phosphate + CoA + H+ in the cytosol. Glucosamine-1-phosphate N-acetyltransferase (EC 2.3.1.157, 2.3.1.4), encoded by k141_407_13 or k141_451_20.
- N-Acetyl-D-glucosamine 1-phosphate + H+ + UTP -> Diphosphate + UDP-N-acetyl-D-glucosamine in the cytosol. UDP-N-acetylglucosamine diphosphorylase (EC 2.7.7.23), encoded by k141_407_13 or k141_451_20.
- Phosphoenolpyruvate + UDP-N-acetyl-D-glucosamine -> Phosphate + UDP-N-acetyl-3-O-(1-carboxyvinyl)-D-glucosamine in the cytosol. UDP-N-acetylglucosamine 1-carboxyvinyltransferase (EC 2.5.1.7), encoded by k141_177_126.
- H+ + NADPH + UDP-N-acetyl-3-O-(1-carboxyvinyl)-D-glucosamine -> NADP+ + UDP-N-acetylmuramate in the cytosol. UDP-N-acetylenolpyruvoylglucosamine reductase (EC 1.3.1.98), encoded by k141_128_14.
- L-Alanine + ATP + UDP-N-acetylmuramate -> ADP + H+ + Phosphate + UDP-N-acetylmuramoyl-L-alanine in the cytosol. UDP-N-acetylmuramoyl-L-alanine synthetase (EC 6.3.2.8), encoded by k141_277_284 or k141_277_287.
- ATP + D-Glutamate + UDP-N-acetylmuramoyl-L-alanine -> ADP + H+ + Phosphate + UDP-N-acetylmuramoyl-L-alanyl-D-glutamate in the cytosol. UDP-N-acetylmuramoyl-L-alanyl-D-glutamate synthetase (EC 6.3.2.9), encoded by k141_277_287.
- Meso-2,6-Diaminoheptanedioate + ATP + UDP-N-acetylmuramoyl-L-alanyl-D-glutamate -> ADP + H+ + Phosphate + UDP-N-acetylmuramoyl-L-alanyl-D-gamma-glutamyl-meso-2,6-diaminopimelate in the cytosol. UDP-N-acetylmuramoyl-L-alanyl-D-glutamyl-meso-2,6-diaminopimelate synthetase (EC 6.3.2.13), encoded by k141_277_289.
- D-Glucose 1-phosphate + H+ + UTP -> Diphosphate + UDPglucose in the cytosol. UTP-glucose-1-phosphate uridylyltransferase (irreversible) (EC 2.7.7.64, 2.7.7.9), encoded by k141_177_143 or k141_407_13.
- D-Glutamate <-> L-Glutamate in the cytosol. Glutamate racemase (EC 5.1.1.3), encoded by k141_183_111.
- GDP + H+ + D-Mannose 1-phosphate -> GDP-D-mannose + Phosphate in the cytosol. Mannose-1-phosphate guanylyltransferase (GDP) (EC 2.7.7.22), encoded by k141_379_1 or k141_407_13 or k141_77_162.
- H2O + 1D-myo-Inositol 1-phosphate -> Myo-Inositol + Phosphate in the cytosol. Myo-inositol 1-phosphatase (EC 3.1.3.25), encoded by k141_379_35.
- D-Glucosamine 1-phosphate <-> D-Glucosamine 6-phosphate in the cytosol. Phosphoglucosamine mutase (EC 5.4.2.10), encoded by k141_144_110 or k141_168_28.
- H2O + Undecaprenyl diphosphate -> H+ + Phosphate + Undecaprenyl phosphate in the cytosol. Undecaprenyl-diphosphatase, encoded by k141_262_7 or k141_277_36.
- H2O + Undecaprenyl diphosphate -> H+ + Phosphate + Undecaprenyl phosphate in the extracellular space. Undecaprenyl-diphosphatase (periplasm), encoded by k141_277_36.
- D-Fructose 6-phosphate + L-Glutamine -> D-Glucosamine 6-phosphate + L-Glutamate in the cytosol. Glutamine-fructose-6-phosphate transaminase (EC 2.6.1.16), no gene assigned.

Genes: k141_479_68, k141_277_173, k141_302_147, k141_475_46, k141_183_101, k141_168_37, k141_183_155, k141_379_2, k141_77_68, k141_407_13, k141_451_20, k141_177_143, k141_183_111, k141_379_1, k141_77_162, k141_379_35, k141_277_288, k141_144_110, k141_168_28, k141_277_289, k141_177_126, k141_277_285, k141_277_287, k141_277_284, k141_128_14, k141_262_7, k141_277_36, k141_183_64